Transport, Inner Membrane in Parvimonas micra
Subsystem of KBase model GCF_000800295.1, a genome-scale metabolic model of Parvimonas micra. It holds 19 reactions and 15 genes.
The model file names no subsystems; reactions are grouped by the subsystem or pathway that their identifiers have in BiGG, VMH, KEGG or MetaCyc, so a group may be only a fragment of its pathway.

1. Cob(1)alamin transport via ABC system, EC 3.6.3.33
   H2O [cytosol] + ATP [cytosol] + Cbl [extracellular space] => ADP [cytosol] + Phosphate [cytosol] + H+ [cytosol] + Cbl [cytosol]
   Genes: NW74_RS02105

2. D-glucosamine transport via PEP:Pyr PTS
   Phosphoenolpyruvate [cytosol] + GLUM [extracellular space] <=> Pyruvate [cytosol] + D-Glucosamine phosphate [cytosol]
   Genes: NW74_RS05520

3. D-fructose transport via PEP:Pyr PTS
   Phosphoenolpyruvate [cytosol] + D-Fructose [extracellular space] <=> Pyruvate [cytosol] + D-fructose-1-phosphate [cytosol]
   Genes: NW74_RS05520

4. mannitol transport via PEP:Pyr PTS
   Phosphoenolpyruvate [cytosol] + D-Mannitol [extracellular space] <=> Pyruvate [cytosol] + D-mannitol-1-phosphate [cytosol]
   Genes: NW74_RS05520

5. maltose transport via PEP:Pyr PTS
   Phosphoenolpyruvate [cytosol] + Maltose [extracellular space] <=> Pyruvate [cytosol] + maltose-6-phosphate [cytosol]
   Genes: NW74_RS05520

6. sucrose transport via PEP:Pyr PTS
   Phosphoenolpyruvate [cytosol] + Sucrose [extracellular space] <=> Pyruvate [cytosol] + 6-Phosphosucrose [cytosol]
   Genes: NW74_RS05520

7. Galactitol transport via PEP:Pyr PTS
   Phosphoenolpyruvate [cytosol] + Dulcose [extracellular space] <=> Pyruvate [cytosol] + Galactitol 1-phosphate [cytosol]
   Genes: NW74_RS05520

8. N-Acetyl-D-glucosamine transport via PEP:Pyr PTS
   Phosphoenolpyruvate [cytosol] + N-Acetyl-D-glucosamine [extracellular space] <=> Pyruvate [cytosol] + N-Acetyl-D-glucosamine 6-phosphate [cytosol]
   Genes: NW74_RS05520

9. arbutin transport via PEP:Pyr PTS
   Phosphoenolpyruvate [cytosol] + Ursin [extracellular space] <=> Pyruvate [cytosol] + Arbutin-6P [cytosol]
   Genes: NW74_RS05520

10. D-sorbitol transport via PEP:Pyr PTS
   Phosphoenolpyruvate [cytosol] + Sorbitol [extracellular space] <=> Pyruvate [cytosol] + Sorbitol 6-phosphate [cytosol]
   Genes: NW74_RS05520

11. D-mannose transport via PEP:Pyr PTS
   Phosphoenolpyruvate [cytosol] + D-Mannose [extracellular space] <=> Pyruvate [cytosol] + D-mannose-6-phosphate [cytosol]
   Genes: NW74_RS05520

12. D-glucose transport via PEP:Pyr PTS
   D-Glucose [extracellular space] + Phosphoenolpyruvate [cytosol] <=> Pyruvate [cytosol] + D-glucose-6-phosphate [cytosol]
   Genes: NW74_RS05520

13. trehalose transport via PEP:Pyr PTS
   Phosphoenolpyruvate [cytosol] + TRHL [extracellular space] <=> Pyruvate [cytosol] + Trehalose 6-phosphate [cytosol]
   Genes: NW74_RS05520

14. Na+/glutamate symport
   L-Glutamate [extracellular space] + Na+ [extracellular space] <=> L-Glutamate [cytosol] + Na+ [cytosol]
   Genes: NW74_RS01200 and NW74_RS05860

15. 4-aminobutyrate/glutamate antiport
   L-Glutamate [extracellular space] + GABA [cytosol] <=> L-Glutamate [cytosol] + GABA [extracellular space]
   Genes: NW74_RS06890

16. arginine/ornithine antiporter
   L-Arginine [extracellular space] + Ornithine [cytosol] <=> L-Arginine [cytosol] + Ornithine [extracellular space]
   Genes: NW74_RS01655

17. spermidine transport via ABC system, EC 3.6.3.31
   H2O [cytosol] + ATP [cytosol] + Spermidine [extracellular space] => ADP [cytosol] + Phosphate [cytosol] + H+ [cytosol] + Spermidine [cytosol]
   Genes: NW74_RS05385 and NW74_RS04495 and NW74_RS06790 and NW74_RS05380 and NW74_RS01395 and NW74_RS05370 and NW74_RS05375 and NW74_RS01390

18. putrescine transport via ABC system, EC 3.6.3.31
   H2O [cytosol] + ATP [cytosol] + Putrescine [extracellular space] => ADP [cytosol] + Phosphate [cytosol] + H+ [cytosol] + Putrescine [cytosol]
   Genes: NW74_RS05385 and NW74_RS04495 and NW74_RS06790 and NW74_RS05380 and NW74_RS01395 and NW74_RS05370 and NW74_RS05375 and NW74_RS01390

19. formate transport in via proton symport
   Formate [extracellular space] + H+ [extracellular space] <=> Formate [cytosol] + H+ [cytosol]
   Genes: NW74_RS07075

Genes: NW74_RS02105, NW74_RS05520, NW74_RS01200, NW74_RS05860, NW74_RS01655, NW74_RS06890, NW74_RS05385, NW74_RS04495, NW74_RS06790, NW74_RS05380, NW74_RS01395, NW74_RS05370, NW74_RS05375, NW74_RS01390, NW74_RS07075